One subsystem of AGORA2 Enterobacter cloacae subsp cloacae 08XA1, a genome-scale metabolic model of Enterobacter cloacae subsp cloacae 08XA1, version 2.01: 22 reactions and 31 genes.

1. Hexosaminidase, EC 3.2.1.52
   N,N-diacetylchitobiose + H2O <=> 2 N-acetyl-D-glucosamine  (cytosol)
   Genes: A965_RS0114295

2. N-Acetylglucosamine Kinase, EC 2.7.1.59
   N-acetyl-D-glucosamine + ATP => N-acetyl-D-glucosamine 6-phosphate(2-) + ADP + H+  (cytosol)

3. Phosphoacetylglucosamine Mutase, EC 5.4.2.3
   N-acetyl-D-glucosamine 6-phosphate(2-) <=> N-Acetyl-D-glucosamine 1-phosphate  (cytosol)
   Genes: WP_003856540.1 or A965_RS0113705

4. UDP-N-Acetylglucosamine Diphosphorylase, EC 2.7.7.23
   N-Acetyl-D-glucosamine 1-phosphate + H+ + UTP => Diphosphate + UDP-N-acetyl-alpha-D-glucosamine(2-)  (cytosol)
   Genes: 1203195.3.2360_5_4.peg

5. UDP-N-acetylglucosamine 2-epimerase, EC 5.1.3.14
   UDP-N-acetyl-alpha-D-glucosamine(2-) <=> UDP-N-acetyl-D-mannosamine  (cytosol)
   Genes: A965_RS0111315 or WP_017383600.1

6. UDP-N-acetyl-D-mannosamine oxidoreductase, EC 1.1.1.336
   H2O + 2 NAD+ + UDP-N-acetyl-D-mannosamine => 3 H+ + 2 NADH + UDP-N-acetyl-D-mannosaminouronate  (cytosol)
   Genes: WP_017383599.1 or A965_RS0111310

7. UDP-N-acetyl-D-glucosamine 2-epimerase (Hydrolysis), EC 3.2.1.183, 5.1.3.14, 5.1.3.7
   H2O + UDP-N-acetyl-alpha-D-glucosamine(2-) <=> N-acetyl-D-mannosamine + H+ + UDP  (cytosol)
   Genes: WP_017383600.1 or A965_RS0111315

8. N-acetylneuraminate synthase, EC 2.5.1.56, 4.1.3.19
   N-acetyl-D-mannosamine + H2O + Phosphoenolpyruvate => N-acetylneuraminate + phosphate  (cytosol)
   Genes: WP_003860037.1

9. N-Acetylneuraminate lyase, EC 4.1.3.3
   N-acetylneuraminate => N-acetyl-D-mannosamine + Pyruvate  (cytosol)
   Genes: (WP_017382718.1 or A965_RS0103915) or (WP_017382718.1 or A965_RS0103915)

10. N-Acetyl-D-Mannosamine Kinase, EC 2.7.1.60
   N-acetyl-D-mannosamine + ATP => N-acetyl-D-mannosamine 6-phosphate(2-) + ADP + H+  (cytosol)
   Genes: WP_015571999.1 or A965_RS0103925

11. N-Acetylneuraminate 9-Phosphate Pyruvate-Lyase (Pyruvate-Phosphorylating), EC 2.5.1.57
   N-acetyl-D-mannosamine 6-phosphate(2-) + H2O + Phosphoenolpyruvate => N-Acetylneuraminate 9-phosphate + phosphate  (cytosol)
   Genes: WP_003860037.1

12. N-acetylmannosamine 6-phosphate epimerase, EC 5.1.3.9
   N-acetyl-D-mannosamine 6-phosphate(2-) <=> N-acetyl-D-glucosamine 6-phosphate(2-)  (cytosol)
   Genes: WP_017382824.1 or A965_RS0105000

13. N-Acetylglucosamine-6-Phosphate Deacetylase, EC 3.5.1.25
   N-acetyl-D-glucosamine 6-phosphate(2-) + H2O => Acetate + D-Glucosamine 6-phosphate  (cytosol)
   Genes: WP_017382458.1 or A965_RS0101595 or WP_017382442.1

14. Glucosamine-6-Phosphate Deaminase, EC 3.5.99.6
   D-Glucosamine 6-phosphate + H2O => D-Fructose 6-phosphate + Ammonium  (cytosol)
   Genes: A965_RS0107610 or A965_RS0101590 or WP_003858663.1

15. Glutamine-Fructose-6-Phosphate Transaminase, EC 2.6.1.16
   D-Fructose 6-phosphate + L-glutamine => D-Glucosamine 6-phosphate + L-glutamate  (cytosol)
   Genes: 1203195.3.2359.peg

16. N-Acetyl-D-mannosamine 6-phosphate hydrolase
   N-acetyl-D-mannosamine + phosphate <=> N-acetyl-D-mannosamine 6-phosphate(2-) + H2O  (cytosol)
   Genes: WP_017384420.1

17. UDP-N-Acetylglucosamine 4-Epimerase, EC 5.1.3.7
   UDP-N-acetyl-alpha-D-glucosamine(2-) <=> UDP-N-acetyl-D-galactosamine(2-)  (cytosol)
   Genes: A965_RS0123160 or (A965_RS0123160 or WP_003858554.1)

18. UDP-N-acetylglucosamine acyltransferase, EC 2.3.1.129
   (R)-3-Hydroxytetradecanoyl-[acyl-carrier protein] + UDP-N-acetyl-alpha-D-glucosamine(2-) <=> acyl carrier protein + UDP-3-O-(3-hydroxytetradecanoyl)-N-acetylglucosamine  (cytosol)
   Genes: A965_RS0112770 or WP_003856164.1

19. UDP-N-acetylglucosamine 1-carboxyvinyltransferase (EC 2.5.1.7)
   Phosphoenolpyruvate + UDP-N-acetyl-alpha-D-glucosamine(2-) <=> phosphate + UDP-N-acetyl-3-O-(1-carboxyvinyl)-D-glucosamine  (cytosol)
   Genes: WP_006812128.1 or A965_RS0104105

20. CDPglucose 4,6-hydro-lyase, EC 4.2.1.45
   CDPglucose => CDP-4-dehydro-6-deoxy-D-glucose + H2O  (cytosol)
   Genes: A965_RS0123095 or WP_003858533.1

21. UDPglucosamine 4-epimerase
   UDP-glucosamine <=> UDP-galactosamine  (cytosol)
   Genes: WP_003858554.1 or A965_RS0123160

22. Hexokinase (D-Glucosamine:ATP), EC 2.7.1.1, 2.7.1.8
   ATP + D-Glucosamine => ADP + D-Glucosamine 6-phosphate + H+  (cytosol)

Genes: WP_003856540.1, A965_RS0113705, WP_003860037.1, WP_017382718.1, A965_RS0103915, WP_017382458.1, A965_RS0101595, WP_017382442.1, A965_RS0114295, WP_017382824.1, A965_RS0105000, WP_015571999.1, A965_RS0103925, WP_017384420.1, A965_RS0123095, WP_003858533.1, WP_003858554.1, A965_RS0123160, A965_RS0107610, A965_RS0101590, WP_003858663.1, 1203195.3.2359.peg, WP_017383599.1, A965_RS0111310, A965_RS0111315, WP_017383600.1, A965_RS0112770, WP_003856164.1, WP_006812128.1, A965_RS0104105, 1203195.3.2360_5_4.peg

Subsystem: Aminosugar metabolism